One subsystem of GCF_001718795.1 (allons42/eBiota), a genome-scale metabolic model of an organism or community that the file does not name: 23 reactions and 28 genes.
The model file names no subsystems; reactions are grouped by the subsystem or pathway that their identifiers have in BiGG, VMH, KEGG or MetaCyc, so a group may be only a fragment of its pathway.

reaction | equation | compartment | EC | gene rule | PMID
Adenylosuccinate synthase | L-Aspartate + GTP + IMP -> N6-(1,2-Dicarboxyethyl)-AMP + GDP + 2 H+ + Phosphate | cytosol | 6.3.4.4 | WP_040144272.1 or WP_069242265.1 | -
Adenylsuccinate lyase | N6-(1,2-Dicarboxyethyl)-AMP <-> AMP + Fumarate | cytosol | 4.3.2.2 | WP_059547833.1 | -
Adenylosuccinate lyase | (S)-2-[5-Amino-1-(5-phospho-D-ribosyl)imidazole-4-carboxamido]succinate <-> 5-Amino-1-(5-Phospho-D-ribosyl)imidazole-4-carboxamide + Fumarate | cytosol | 4.3.2.2 | WP_059547833.1 | -
Phosphoribosylaminoimidazolecarboxamide formyltransferase | 10-Formyltetrahydrofolate + 5-Amino-1-(5-Phospho-D-ribosyl)imidazole-4-carboxamide <-> 5-Formamido-1-(5-phospho-D-ribosyl)imidazole-4-carboxamide + 5,6,7,8-Tetrahydrofolate | cytosol | 2.1.2.3 | WP_040143427.1 | -
IMP cyclohydrolase | H2O + IMP <-> 5-Formamido-1-(5-phospho-D-ribosyl)imidazole-4-carboxamide | cytosol | 3.5.4.10 | WP_040143427.1 | -
Phosphoribosylglycinamide formyltransferase | 10-Formyltetrahydrofolate + N1-(5-Phospho-D-ribosyl)glycinamide <-> N2-Formyl-N1-(5-phospho-D-ribosyl)glycinamide + H+ + 5,6,7,8-Tetrahydrofolate | cytosol | 2.1.2.2 | WP_038570137.1 or WP_040141530.1 | -
Phosphoribosylformylglycinamidine synthase | ATP + N2-Formyl-N1-(5-phospho-D-ribosyl)glycinamide + L-Glutamine + H2O -> ADP + 2-(Formamido)-N1-(5-phospho-D-ribosyl)acetamidine + L-Glutamate + H+ + Phosphate | cytosol | 6.3.5.3 | WP_069241482.1 | -
Phosphoribosylaminoimidazole synthase | ATP + 2-(Formamido)-N1-(5-phospho-D-ribosyl)acetamidine -> ADP + 5-amino-1-(5-phospho-D-ribosyl)imidazole + 2 H+ + Phosphate | cytosol | 6.3.3.1 | WP_059547776.1 | -
Aspartate carbamoyltransferase | L-Aspartate + Carbamoyl phosphate -> N-Carbamoyl-L-aspartate + H+ + Phosphate | cytosol | 2.1.3.2 | WP_040140358.1 or WP_044846292.1 | -
Dihydroorotase | (S)-Dihydroorotate + H2O <-> N-Carbamoyl-L-aspartate + H+ | cytosol | 3.5.2.3 | WP_040140358.1 or WP_040143417.1 or WP_069241028.1 | -
CTP synthase (glutamine) | ATP + L-Glutamine + H2O + UTP -> ADP + CTP + L-Glutamate + 2 H+ + Phosphate | cytosol | 6.3.4.2 | WP_040144559.1 | -
Dihydoorotic acid dehydrogenase (quinone8) | (S)-Dihydroorotate + Ubiquinone-8 -> Orotate + Ubiquinol-8 | cytosol | - | WP_040144097.1 | -
Orotate phosphoribosyltransferase | Orotidine 5'-phosphate + Diphosphate <-> Orotate + 5-Phospho-alpha-D-ribose 1-diphosphate | cytosol | 2.4.2.10 | WP_006752465.1 | -
Glutamine phosphoribosyldiphosphate amidotransferase | L-Glutamine + H2O + 5-Phospho-alpha-D-ribose 1-diphosphate -> L-Glutamate + Diphosphate + 5-Phospho-beta-D-ribosylamine | cytosol | 2.4.2.14 | WP_040139432.1 | -
Phosphoribosylglycinamide synthase | ATP + Glycine + 5-Phospho-beta-D-ribosylamine <-> ADP + N1-(5-Phospho-D-ribosyl)glycinamide + H+ + Phosphate | cytosol | 6.3.4.13 | WP_040144712.1 | -
GAR transformylase-T | ATP + Formate + N1-(5-Phospho-D-ribosyl)glycinamide -> ADP + N2-Formyl-N1-(5-phospho-D-ribosyl)glycinamide + H+ + Phosphate | cytosol | 2.1.2.- | WP_069241602.1 | -
Dihydroorotic acid (menaquinone-8) | (S)-Dihydroorotate + Menaquinone 8 -> Menaquinol 8 + Orotate | cytosol | - | WP_040144097.1 | -
Dihydoorotic acid dehydrogenase  irreversible | (S)-Dihydroorotate + O2 -> Hydrogen peroxide + Orotate | cytosol | 1.3.99.11 | WP_040144097.1 | -
IMP dehydrogenase | H2O + IMP + Nicotinamide adenine dinucleotide -> H+ + Nicotinamide adenine dinucleotide - reduced + Xanthosine 5'-phosphate | cytosol | 1.1.1.205 | WP_034207642.1 or WP_038570437.1 or WP_040140269.1 or WP_040144015.1 or WP_040144816.1 or WP_069243056.1 | -
GMP synthase | ATP + Ammonium + Xanthosine 5'-phosphate -> AMP + GMP + 2 H+ + Diphosphate | cytosol | 6.3.5.2 | WP_040144846.1 | -
GMP synthase | ATP + L-Glutamine + H2O + Xanthosine 5'-phosphate -> AMP + L-Glutamate + GMP + 2 H+ + Diphosphate | cytosol | 6.3.5.2 | WP_040144462.1 or WP_040144846.1 | -
Orotidine-5'-phosphate decarboxylase | H+ + Orotidine 5'-phosphate -> CO2 + UMP | cytosol | 4.1.1.23 | WP_040143377.1 | -
Phosphoribosylaminoimidazolesuccinocarboxamide synthase | 5-amino-1-(5-phospho-D-ribosyl)imidazole-4-carboxylate + L-Aspartate + ATP -> (S)-2-[5-Amino-1-(5-phospho-D-ribosyl)imidazole-4-carboxamido]succinate + ADP + H+ + Phosphate | cytosol | 6.3.2.6 | WP_040141761.1 | -

Genes: WP_059547833.1, WP_040144272.1, WP_069242265.1, WP_040143427.1, WP_040140358.1, WP_044846292.1, WP_040144559.1, WP_040144097.1, WP_040143417.1, WP_069241028.1, WP_038570137.1, WP_040141530.1, WP_069241602.1, WP_040139432.1, WP_040144846.1, WP_040144462.1, WP_034207642.1, WP_038570437.1, WP_040140269.1, WP_040144015.1, WP_040144816.1, WP_069243056.1, WP_040143377.1, WP_006752465.1, WP_040144712.1, WP_059547776.1, WP_040141761.1, WP_069241482.1

Subsystem: Purine and Pyrimidine Biosynthesis